Pyrimidine catabolism in Escherichia coli P0302293 2
Subsystem of AGORA2 Escherichia coli P0302293 2, a genome-scale metabolic model of Escherichia coli P0302293 2, version 2.01. It holds 12 reactions and 7 genes.

reaction | equation | compartment | EC | gene rule | PMID
Cytosine Deaminase | cytosine + H2O + H+ -> Ammonium + uracil | cytosol | 3.5.4.1 | ECP03022932_RS22050 | -
Pyrimidine-Nucleoside Phosphorylase (Uracil) | phosphate + Uridine <-> alpha-D-Ribose 1-phosphate + uracil | cytosol | 2.4.2.2, 2.4.2.3 | ECP03022932_RS03770 | -
DUTP Diphosphatase | dUTP + H2O -> dUMP + H+ + Diphosphate | cytosol | 3.6.1.-, 3.6.1.23, 3.6.1.9 | ECP03022932_RS04790 | -
5-Nucleotidase (dUMP) | dUMP + H2O -> Deoxyuridine + phosphate | cytosol | 3.1.3.5, 3.1.3.89 | ECP03022932_RS21350 or ECP03022932_RS09800 | -
5-Methylcytosine aminohydrolase | 5-Methylcytosine + H2O + H+ -> Ammonium + Thymine | cytosol | 3.5.4.1 | ECP03022932_RS22050 | -
Thymidine Phosphorylase | phosphate + Thymidine <-> 2-Deoxy-D-ribose 1-phosphate + Thymine | cytosol | 2.4.2.2, 2.4.2.4 | ECP03022932_RS00665 | -
5-Nucleotidase (UMP) | H2O + UMP -> phosphate + Uridine | cytosol | 3.1.3.5 | ECP03022932_RS21350 | -
5-Nucleotidase (dCMP) | dCMP + H2O -> Deoxycytidine + phosphate | cytosol | 3.1.3.5, 3.1.3.89 | ECP03022932_RS21350 | -
Deoxycytidine Deaminase | Deoxycytidine + H2O + H+ -> Deoxyuridine + Ammonium | cytosol | 3.5.4.5 | ECP03022932_RS12560 | -
5-Nucleotidase (CMP) | CMP + H2O -> Cytidine + phosphate | cytosol | 3.1.3.5, 3.1.3.91 | ECP03022932_RS21350 | -
Cytidine Deaminase | Cytidine + H2O + H+ -> Ammonium + Uridine | cytosol | 3.5.4.5 | ECP03022932_RS12560 | -
5-Nucleotidase (dTMP) | dTMP + H2O -> phosphate + Thymidine | cytosol | 3.1.3.35, 3.1.3.5, 3.1.3.89 | ECP03022932_RS21350 | -

Genes: ECP03022932_RS22050, ECP03022932_RS12560, ECP03022932_RS04790, ECP03022932_RS21350, ECP03022932_RS09800, ECP03022932_RS03770, ECP03022932_RS00665